Path2Models BMID000000140741: Butanoate metabolism
Organism: Dehalococcoides sp. (strain CBDB1)
6 reactions and 12 genes.
The model assigns no subsystems; reactions are grouped by the KEGG pathway of their KEGG reaction, so a group may be only a fragment of its pathway. Arrows are two-way because the pipeline did not curate directions.

reaction | equation | compartment | EC | gene rule | PMID
butanal:NADP+ oxidoreductase (CoA-acylating) | H(+) + butanoyl-CoA + NADPH ⇌ butanal + CoA + NADP(+) | intracellular | 1.2.1.10, 1.2.1.57 | - | -
R03545 | H(+) + butanal + NADPH ⇌ butan-1-ol + NADP(+) | intracellular | 1.1.1.- | - | -
R03544 | H(+) + NADH(2-) + butanal ⇌ butan-1-ol + NAD(+) | intracellular | 1.1.1.- | - | -
pyruvate:ferredoxin 2-oxidoreductase (CoA-acetylating) | H(+) + CO(2) + reduced ferredoxin + acetyl-CoA(4-) ⇌ CoA + oxidized ferredoxin + pyruvate | intracellular | 1.2.7.-, 1.2.7.1 | cbdb_A680 or cbdb_A681 or cbdb_A682 or cbdb_B16 or MetaCyc_GJXW_576_MONOMER or MetaCyc_GJXW_577_MONOMER or MetaCyc_GJXW_578_MONOMER or MetaCyc_GJXW_579_MONOMER | -
pyruvate:pyruvate acetaldehydetransferase (decarboxylating) | H(+) + 2 pyruvate ⇌ CO(2) + 2-acetyllactate | intracellular | 2.2.1.6, 4.1.3.18 | cbdb_A812 or cbdb_A813 or MetaCyc_GJXW_703_MONOMER or MetaCyc_GJXW_704_MONOMER | -
Acetyl-CoA:formate C-acetyltransferase | CoA + pyruvate ⇌ acetyl-CoA(4-) + formate | intracellular | 1.97.1.4, 2.3.1.54 | cbdb_A680 or cbdb_A681 or cbdb_A682 or cbdb_B16 | -

Genes: cbdb_A680, cbdb_A681, cbdb_A682, cbdb_B16, MetaCyc_GJXW_576_MONOMER, MetaCyc_GJXW_577_MONOMER, MetaCyc_GJXW_578_MONOMER, MetaCyc_GJXW_579_MONOMER, cbdb_A812, cbdb_A813, MetaCyc_GJXW_703_MONOMER, MetaCyc_GJXW_704_MONOMER